RNA degradation - Brachyspira hyodysenteriae WA1
KEGG pathway bhy03018
Organism: Brachyspira hyodysenteriae WA1 (Prokaryotes > Bacteria > Spirochaetota > Brachyspira)
Derived from the reference map by orthology, which does not show that the pathway is active here.
Only part of this genome's gene assignments is listed here.
Class: Genetic Information Processing > Folding, sorting and degradation

The correct processing, quality control and turnover of cellular RNA molecules are critical to many aspects in the expression of genetic information. In eukaryotes, two major pathways of mRNA decay exist and both pathways are initiated by poly(A) shortening of the mRNA. In the 5' to 3' pathway, this is followed by decapping which then permits the 5' to 3' exonucleolytic degradation of transcripts. In the 3' to 5' pathway, the exosome, a large multisubunit complex, plays a key role. The exosome exists in archaeal cells, too. In bacteria, endoribonuclease E, a key enzyme involved in RNA decay and processing, organizes a protein complex called degradosome. RNase E or R interacts with the phosphate-dependent exoribonuclease polynucleotide phosphorylase, DEAD-box helicases, and additional factors in the RNA-degrading complex.

## Genes
pfkA (BHWA1_02459): 6-phosphofructokinase [K00850; EC 2.7.1.11]
pnp (BHWA1_01095): polynucleotide phosphorylase/polyadenylase [K00962; EC 2.7.7.8]
eno (BHWA1_01890): Phosphopyruvate hydratase [K01689; EC 4.2.1.11]
rho (BHWA1_02150): transcription termination factor Rho [K03628]
dnaK (BHWA1_00219): molecular chaperone DnaK [K04043]
groEL (BHWA1_00165): chaperonin GroEL [K04077; EC 5.6.1.7]
vacB (BHWA1_00659): VacB, Exoribonuclease R [K12573; EC 3.1.13.1]
vacB (BHWA1_02332): exoribonuclease R [K12573; EC 3.1.13.1]
